Path2Models BMID000000140277: Reactions with no subsystem (part 5 of 8)
Organism: Streptomyces violaceusniger Tu 4113
845 reactions and 1124 genes.

424. MNXR24382_i, EC 4.2.1.-
   a (1',5'-dihydroxy-3'-oxo-2'-(3''-oxobutanoyl)cyclohexyl)-3,5-dioxohexanethioate-[PKS-acp] <-> a (3'-hydroxy-2'-(3''-oxobutanoyl)phenyl)-3,5-dioxohexanethioate-[PKS-acp] + 2 H2O  (intracellular)

425. MNXR24383_i, EC 4.-.-.-
   H2O + a polyketide synthase containing an [acp] domain + 4-(3'-acetyl-5'-hydroxy-4'-oxo-1',4'-dihydronapthalen-2'-yl)-3-oxobutanoate <-> a (3'-hydroxy-2'-(3''-oxobutanoyl)phenyl)-3,5-dioxohexanethioate-[PKS-acp]  (intracellular)

426. MNXR1262_i
   H(+) + cobalt-precorrin-6A + NADPH <-> cobalt-precorrin-6B + NADP(+)  (intracellular)
   Genes: MetaCyc_GHK6_3573_MONOMER

427. MNXR17541_i, EC 2.1.1.-
   H(+) + S-adenosyl-L-homocysteine + cobalt-precorrin-7 <-> S-adenosyl-L-methionine + cobalt-precorrin-6B  (intracellular)
   Genes: MetaCyc_GHK6_3569_MONOMER

428. MNXR37815_i, EC 2.1.1.151
   H(+) + S-adenosyl-L-homocysteine + cobalt-precorrin-3 <-> S-adenosyl-L-methionine + cobalt-precorrin-2  (intracellular)
   Genes: MetaCyc_GHK6_3574_MONOMER

429. MNXR57541_i, EC 2.1.1.221
   H(+) + S-adenosyl-L-homocysteine + N1-methylguanine9 in tRNA <-> guanine9 in tRNA + S-adenosyl-L-methionine  (intracellular)
   Genes: MetaCyc_GHK6_1732_MONOMER

430. MNXR57540_i, EC 2.1.1.228
   H(+) + S-adenosyl-L-homocysteine + N1-methylguanine37 in tRNA <-> guanine37 in tRNA + S-adenosyl-L-methionine  (intracellular)
   Genes: MetaCyc_GHK6_1732_MONOMER

431. MNXR57578_i, EC 4.1.99.19
   2 H(+) + 2-iminoacetate + 5'-deoxyadenosine + L-methionine zwitterion + 4-methylphenol + an oxidized electron acceptor <-> S-adenosyl-L-methionine + AH2 + L-tyrosine zwitterion  (intracellular)

432. MNXR62396_i, EC 1.97.1.-
   2 H2O + chlorite + an oxidized electron acceptor <-> H(+) + perchlorate + AH2  (intracellular)

433. Chlorite:acceptor oxidoreductase (MNXR57803_i), EC 1.97.1.1
   H(+) + H2O + chlorite + an oxidized electron acceptor <-> AH2 + chlorate  (intracellular)

434. MNXR62220_i
   H(+) + H2O + phosphonoformaldehyde + an oxidized electron acceptor <-> AH2 + phosphonatoformate  (intracellular)
   Genes: MetaCyc_GHK6_1794_MONOMER

435. MNXR62221_i
   5 H(+) + phosphonoformaldehyde + an oxidized electron acceptor <-> AH2 + hydroxymethylphosphonate  (intracellular)

436. MNXR62055_i, EC 1.14.-.-
   H2O + 3-demethylubiquinol-8 + an oxidized electron acceptor <-> 5-methoxy-2-methyl-3-octaprenylhydroquinone + AH2 + dioxygen  (intracellular)

437. MNXR36762_i, EC 2.1.1.201
   H(+) + 5-methoxy-2-methyl-3-octaprenylhydroquinone + S-adenosyl-L-homocysteine <-> S-adenosyl-L-methionine + 6-methoxy-2-octaprenylhydroquinone  (intracellular)
   Genes: MetaCyc_GHK6_533_MONOMER

438. MNXR36761_i, EC 1.14.13.-
   H2O + NADP(+) + 6-methoxy-2-octaprenylhydroquinone <-> H(+) + 2-methoxy-6-(all-trans-octaprenyl)phenol + dioxygen + NADPH  (intracellular)

439. MNXR20684_i
   H(+) + 2 H2O + hydrogen peroxide + quinolinate(2-) + phosphate <-> dioxygen + L-aspartate(1-) + glycerone phosphate  (intracellular)
   Genes: MetaCyc_GHK6_7044_MONOMER

440. MNXR55084_i, EC 1.4.3.-, 1.4.3.16
   H(+) + succinate(2-) + Iminoaspartate <-> L-aspartate(1-) + fumarate(2-)  (intracellular)
   Genes: MetaCyc_GHK6_8700_MONOMER

441. MNXR20784_i, EC 6.3.4.5
   H(+) + canavaninosuccinate + diphosphate(3-) + AMP <-> O-ureidohomoserine + ATP + L-aspartate(1-)  (intracellular)
   Genes: MetaCyc_GHK6_2748_MONOMER or MetaCyc_GHK6_5234_MONOMER

442. MNXR23556_i, EC 2.1.3.-
   carbamoyl phosphate(2-) + L-canaline <-> O-ureidohomoserine + phosphate  (intracellular)
   Genes: MetaCyc_GHK6_2021_MONOMER

443. MNXR52112_i, EC 1.3.5.4
   succinate(2-) + a menaquinone <-> a menaquinol + fumarate(2-)  (intracellular)
   Genes: MetaCyc_GHK6_552_MONOMER or MetaCyc_GHK6_862_MONOMER or MetaCyc_GHK6_885_MONOMER or MetaCyc_GHK6_1185_MONOMER or MetaCyc_GHK6_4095_MONOMER or MetaCyc_GHK6_4158_MONOMER or MetaCyc_GHK6_4229_MONOMER or MetaCyc_GHK6_4341_MONOMER or MetaCyc_GHK6_4382_MONOMER or MetaCyc_GHK6_4560_MONOMER or MetaCyc_GHK6_4924_MONOMER or MetaCyc_GHK6_5190_MONOMER or MetaCyc_GHK6_5444_MONOMER or MetaCyc_GHK6_6523_MONOMER

444. MNXR63934_i, EC 1.3.5.3
   protoporphyrinogen(2-) + 3 a menaquinone <-> 3 a menaquinol + Protoporphyrin  (intracellular)

445. MNXR52452_i, EC 1.1.5.4
   a menaquinol + oxaloacetate <-> a menaquinone + (S)-malate  (intracellular)

446. MNXR22505_i, EC 4.3.2.1
   L-canavanine + fumarate(2-) <-> canavaninosuccinate  (intracellular)
   Genes: MetaCyc_GHK6_2749_MONOMER

447. MNXR22261_i, EC 1.4.3.19
   H(+) + 2-iminoacetate + hydrogen peroxide <-> glycine + dioxygen  (intracellular)
   Genes: MetaCyc_GHK6_6992_MONOMER

448. MNXR20389_i, EC 1.4.4.2
   glycine + a [glycine-cleavage complex H protein] N6-lipoyl-L-lysine <-> a [glycine-cleavage complex H protein] N6-aminomethyldihydrolipoyl-L-lysine + CO(2)  (intracellular)

449. MNXR22886_i, EC 4.1.1.72
   H(+) + 3-methyl-2-oxobutanoate <-> CO(2) + isobutyraldehyde  (intracellular)

450. MNXR63992_i, EC 2.3.1.-
   8 CoA + 8 CO(2) + octaketide <-> a polyketide synthase containing an [acp] domain + 8 malonyl-CoA  (intracellular)

451. MNXR62395_i, EC 2.3.1.194
   H(+) + acetyl-CoA(4-) + malonyl-CoA <-> CoA + CO(2) + acetoacetyl-CoA  (intracellular)
   Genes: MetaCyc_GHK6_5494_MONOMER

452. MNXR21054_i
   H(+) + CO(2) + deamino α-keto demethylphosphinothricin <-> phosphinomethylisomalate  (intracellular)

453. MNXR21053_i
   phosphinomethylmalate <-> phosphinomethylisomalate  (intracellular)
   Genes: MetaCyc_GHK6_2058_MONOMER

454. 1-Carboxyvinyl carboxyphosphonate phosphorylmutase (decarboxylating) (MNXR8335_i), EC 2.7.8.23
   H(+) + 1-carboxylatovinyl carboxylatophosphonate(3-) <-> CO(2) + 3-[hydroxy(oxido)phosphoranyl]pyruvate(2-)  (intracellular)
   Genes: MetaCyc_GHK6_2366_MONOMER

455. MNXR62057_i, EC 4.1.1.8
   H(+) + oxalyl-CoA(5-) <-> CO(2) + formyl-CoA  (intracellular)
   Genes: MetaCyc_GHK6_2427_MONOMER

456. MNXR63855_i, EC 2.8.3.16
   formate + oxalyl-CoA(5-) <-> oxalate(2-) + formyl-CoA  (intracellular)
   Genes: MetaCyc_GHK6_2426_MONOMER

457. MNXR22393_i
   3 H(+) + L-threonate + oxalate(2-) <-> hydrogen peroxide + dehydroascorbate (bicyclic form)  (intracellular)

458. MNXR22392_i
   H(+) + H2O + L-dehydroascorbate <-> dehydroascorbate (bicyclic form)  (intracellular)

459. MNXR22391_i
   H(+) + 2,3-diketogulonate <-> dehydroascorbate (bicyclic form)  (intracellular)

460. MNXR22397_i
   3 H(+) + cyclic-2,3-O-oxalyl-L-threonate <-> dehydroascorbate (bicyclic form)  (intracellular)

461. MNXR11510_i, EC 6.3.4.6
   2 H(+) + urea-1-carboxylate + ADP + phosphate <-> urea + CO(2) + H2O + ATP  (intracellular)
   Genes: MetaCyc_GHK6_5531_MONOMER

462. MNXR63793_i, EC 2.3.1.41
   H(+) + a hexanoyl-[acp] + malonyl-CoA <-> CoA + CO(2) + a 3-oxo-octanoyl-[acp]  (intracellular)
   Genes: MetaCyc_GHK6_9588_MONOMER or MetaCyc_GHK6_9595_MONOMER or MetaCyc_GHK6_2328_MONOMER or MetaCyc_GHK6_2329_MONOMER or MetaCyc_GHK6_2644_MONOMER or MetaCyc_GHK6_3049_MONOMER or MetaCyc_GHK6_3063_MONOMER or MetaCyc_GHK6_3589_MONOMER or MetaCyc_GHK6_3593_MONOMER or MetaCyc_GHK6_3714_MONOMER or MetaCyc_GHK6_3751_MONOMER or MetaCyc_GHK6_3752_MONOMER or MetaCyc_GHK6_3753_MONOMER or MetaCyc_GHK6_3754_MONOMER or MetaCyc_GHK6_3755_MONOMER or MetaCyc_GHK6_3756_MONOMER or MetaCyc_GHK6_3760_MONOMER or MetaCyc_GHK6_3764_MONOMER or MetaCyc_GHK6_3765_MONOMER or MetaCyc_GHK6_3766_MONOMER or MetaCyc_GHK6_3952_MONOMER or MetaCyc_GHK6_3953_MONOMER or MetaCyc_GHK6_3954_MONOMER or MetaCyc_GHK6_3958_MONOMER or MetaCyc_GHK6_4545_MONOMER or MetaCyc_GHK6_4546_MONOMER or MetaCyc_GHK6_4787_MONOMER or MetaCyc_GHK6_5025_MONOMER or MetaCyc_GHK6_5026_MONOMER or MetaCyc_GHK6_5179_MONOMER or MetaCyc_GHK6_5181_MONOMER or MetaCyc_GHK6_5182_MONOMER or MetaCyc_GHK6_5183_MONOMER or MetaCyc_GHK6_5184_MONOMER or MetaCyc_GHK6_5220_MONOMER or MetaCyc_GHK6_5222_MONOMER or MetaCyc_GHK6_5663_MONOMER or MetaCyc_GHK6_5664_MONOMER or MetaCyc_GHK6_5665_MONOMER or MetaCyc_GHK6_5666_MONOMER or MetaCyc_GHK6_6096_MONOMER or MetaCyc_GHK6_6097_MONOMER or MetaCyc_GHK6_6369_MONOMER or MetaCyc_GHK6_6370_MONOMER or MetaCyc_GHK6_6380_MONOMER or MetaCyc_GHK6_7805_MONOMER or MetaCyc_GHK6_7806_MONOMER or MetaCyc_GHK6_7808_MONOMER or MetaCyc_GHK6_7809_MONOMER or MetaCyc_GHK6_7810_MONOMER or MetaCyc_GHK6_7811_MONOMER or MetaCyc_GHK6_7812_MONOMER or MetaCyc_GHK6_7813_MONOMER or MetaCyc_GHK6_7814_MONOMER or MetaCyc_GHK6_8005_MONOMER or MetaCyc_GHK6_8011_MONOMER or MetaCyc_GHK6_8013_MONOMER or MetaCyc_GHK6_8014_MONOMER or MetaCyc_GHK6_8015_MONOMER or MetaCyc_GHK6_8619_MONOMER or MetaCyc_GHK6_8622_MONOMER or MetaCyc_GHK6_8623_MONOMER or MetaCyc_GHK6_8624_MONOMER

463. MNXR37881_i, EC 2.3.1.41
   CO(2) + a 3-oxo-octanoyl-[acp] + holo-[acyl-carrier protein] <-> a malonyl-[acp] + a hexanoyl-[acp]  (intracellular)

464. MNXR64034_i, EC 2.3.1.41
   a cis-delta11-C30:1-[acp] + a malonyl-[acp] <-> a cis-delta13-3-oxo-C32:1-[acp] + CO(2) + holo-[acyl-carrier protein]  (intracellular)

465. MNXR64039_i, EC 1.1.1.100
   H(+) + a cis-delta13-3-oxo-C32:1-[acp] + NADPH <-> a cis-delta13-3-hydroxyC32:1-[acp] + NADP(+)  (intracellular)
   Genes: MetaCyc_GHK6_6699_MONOMER or MetaCyc_GHK6_8000_MONOMER or MetaCyc_GHK6_8616_MONOMER

466. MNXR21846_i, EC 1.1.1.-
   H(+) + an NDP-2,6-dideoxy-L-erythro-4-hexulose + NADPH <-> a nucleotide diphosphate-L-digitoxose + NADP(+)  (intracellular)
   Genes: MetaCyc_GHK6_3601_MONOMER

467. MNXR37483_i
   H(+) + ribonucleoside diphosphate + jadomycin B <-> a nucleotide diphosphate-L-digitoxose + jadomycin A  (intracellular)
   Genes: MetaCyc_GHK6_3595_MONOMER

468. MNXR21840_i
   CO(2) + H2O + jadomycin A <-> L-isoleucine zwitterion + 3-(2-formyl-6-hydroxy-4-methylphenyl)-8-hydroxy-1,4-dioxonaphthalene-2-carboxylate  (intracellular)

469. MNXR21839_i
   H(+) + 3-(2-formyl-6-hydroxy-4-methylphenyl)-8-hydroxy-1,4-dioxonaphthalene-2-carboxylate <-> dioxygen + dehydrorabelomycin  (intracellular)

470. MNXR21838_i
   hydrogen peroxide + dehydrorabelomycin <-> 8-methyltetraphene-1,5,6,11,12-pentol + dioxygen  (intracellular)

471. MNXR62514_i
   H(+) + dioxygen + NADPH + prejadomycin <-> 8-methyltetraphene-1,5,6,11,12-pentol + 2 H2O + NADP(+)  (intracellular)
   Genes: MetaCyc_GHK6_5661_MONOMER

472. MNXR62513_i
   3 H(+) + H2O + acetyl-CoA(4-) + 5 NADPH + 9 malonyl-CoA <-> 10 CoA + 9 CO(2) + 5 NADP(+) + 3,5,7,9,11,13,15,17,19-nonaoxoicosanoate  (intracellular)
   Genes: MetaCyc_GHK6_3590_MONOMER

473. MNXR21835_i
   3 H(+) + 3,5,7,9,11,13,15,17,19-nonaoxoicosanoate <-> CO(2) + 3 H2O + UWM6  (intracellular)

474. MNXR21836_i
   2 H2O + rabelomycin <-> dioxygen + UWM6  (intracellular)

475. D-alanine:oxygen oxidoreductase (deaminating) (MNXR1423_i), EC 1.4.3.19, 1.4.3.3
   NH4(+) + hydrogen peroxide + pyruvate <-> D-alanine zwitterion + H2O + dioxygen  (intracellular)
   Genes: MetaCyc_GHK6_6992_MONOMER

476. MNXR21182_i
   4 H2O + 2 a peptidoglycan dimer (mycobacteria) <-> H(+) + a peptidoglycan with D,D cross-links (mycobacteria) + 4 D-alanine zwitterion + ω, mono-trans,octa-cis-decaprenyl diphosphate  (intracellular)
   Genes: MetaCyc_GHK6_8828_MONOMER

477. MNXR21372_i, EC 2.4.1.-
   H(+) + ω, mono-trans,octa-cis-decaprenyl diphosphate + a peptidoglycan dimer (mycobacteria) <-> 2 N-acetylglucosamine--N-acetylmuramyl-(pentapeptide) pyrophosphoryl-decaprenol  (intracellular)
   Genes: MetaCyc_GHK6_8828_MONOMER

478. MNXR62270_i, EC 2.4.1.227
   H(+) + N-acetylglucosamine--N-acetylmuramyl-(pentapeptide) pyrophosphoryl-decaprenol + UDP <-> N-acetylmuramoyl-pentapeptide-diphospho-decaprenol + UDP-N-acetyl-alpha-D-glucosamine(2-)  (intracellular)
   Genes: MetaCyc_GHK6_6967_MONOMER

479. MNXR62269_i, EC 2.7.8.-
   UDP-N-acetylmuramoyl-L-alanyl-D-glutamyl-6-carboxy-L-lysyl-D-alanyl-D-alanine + trans,octacis-decaprenyl phosphate <-> N-acetylmuramoyl-pentapeptide-diphospho-decaprenol + UMP(2-)  (intracellular)
   Genes: MetaCyc_GHK6_6970_MONOMER

480. MNXR37391_i, EC 2.7.8.13
   ditrans,octacis-undecaprenyl phosphate + UDP-N-acetylmuramoyl-L-alanyl-γ-D-glutamyl-L-lysyl-D-alanine <-> N-acetylmuramoyl-L-alanyl-γ-D-glutamyl-L-lysyl- D-alanyl-diphosphoundecaprenol + UMP(2-)  (intracellular)
   Genes: MetaCyc_GHK6_6970_MONOMER

481. MNXR62354_i, EC 2.4.1.227
   H(+) + N-acetylmuramoyl-L-alanyl-D-glutamyl-L-lysyl-D-alanine-diphosphoundecaprenyl-N-acetylglucosamine + UDP <-> N-acetylmuramoyl-L-alanyl-γ-D-glutamyl-L-lysyl- D-alanyl-diphosphoundecaprenol + UDP-N-acetyl-alpha-D-glucosamine(2-)  (intracellular)

482. UDP-N-acetyl-D-glucosamine:1D-myo-inositol 3-phosphate alpha-D-glycosyltransferase (MNXR61204_i), EC 2.4.1.250
   H(+) + UDP + 1D-myo-inositol 2-acetamido-2-deoxy-alpha-D-glucopyranoside 3-phosphate(2-) <-> UDP-N-acetyl-alpha-D-glucosamine(2-) + 1D-myo-inositol 3-phosphate(2-)  (intracellular)
   Genes: MetaCyc_GHK6_8673_MONOMER

483. MNXR36198_i, EC 2.7.8.13
   UDP-N-acetylmuramoyl-L-alanyl-gamma-D-glutamyl-L-lysyl-D-alanyl-D-alanine(3-) + ditrans,octacis-undecaprenyl phosphate <-> undecaprenyldiphosphonato-N-acetylmuramoyl-L-alanyl-D-gamma-glutamyl-L-lysyl-D-alanyl-D-alanine + UMP(2-)  (intracellular)
   Genes: MetaCyc_GHK6_6970_MONOMER

484. RXN-14025
   UMP(2-) + H2O <-> uridine + phosphate  (intracellular)
   Genes: MetaCyc_GHK6_6890_MONOMER or MetaCyc_GHK6_8683_MONOMER

485. MNXR21181_i
   4 H2O + 2 a peptidoglycan dimer (mycobacteria) <-> H(+) + a peptidoglycan with L,D cross-links (mycobacteria) + 4 D-alanine zwitterion + ω, mono-trans,octa-cis-decaprenyl diphosphate  (intracellular)

486. MNXR62356_i, EC 3.4.16.-
   H(+) + a peptidoglycan tetramer with L,D cross-links (L-lys-D-Asn-L-Lys) + 4 D-alanine zwitterion + Undecaprenyl diphosphate <-> 2 a peptidoglycan dimer (tetrapeptide) + 3 H2O  (intracellular)

487. UDP-N-acetylmuramoyl-L-alanyl-D-glutamyl-6-carboxy-L-lysyl-D-alanyl-D-alanine carboxypeptidase (MNXR60968_i), EC 3.4.17.8
   D-alanine zwitterion + UDP-N-acetylmuramoyl-L-alanyl-D-glutamyl-meso-2,6-diaminoheptanedioate-D-alanine(4-) <-> UDP-N-acetylmuramoyl-L-alanyl-D-glutamyl-6-carboxy-L-lysyl-D-alanyl-D-alanine + H2O  (intracellular)
   Genes: MetaCyc_GHK6_5696_MONOMER or MetaCyc_GHK6_8146_MONOMER or MetaCyc_GHK6_8728_MONOMER

488. MNXR62348_i, EC 3.4.16.4
   a peptidoglycan dimer (meso-diaminopimelate containing) + 2 H2O <-> a peptidoglycan with D,D cross-links (meso-diaminopimelate containing) + 2 D-alanine zwitterion + Undecaprenyl diphosphate  (intracellular)
   Genes: MetaCyc_GHK6_5696_MONOMER or MetaCyc_GHK6_8146_MONOMER or MetaCyc_GHK6_8728_MONOMER

489. MNXR62358_i, EC 3.4.16.4
   H(+) + a peptidoglycan with D,D cross-link (E. faecium) + 4 D-alanine zwitterion + Undecaprenyl diphosphate <-> 2 a peptidoglycan dimer (E. faeciums) + 3 H2O  (intracellular)
   Genes: MetaCyc_GHK6_5696_MONOMER or MetaCyc_GHK6_8146_MONOMER or MetaCyc_GHK6_8728_MONOMER

490. MNXR62278_i, EC 3.4.16.4
   H(+) + a peptidoglycan with D,D cross-link (S. aureus) + 4 D-alanine zwitterion + Undecaprenyl diphosphate <-> 2 a peptidoglycan dimer (S. aureus) + 3 H2O  (intracellular)
   Genes: MetaCyc_GHK6_5696_MONOMER or MetaCyc_GHK6_8146_MONOMER or MetaCyc_GHK6_8728_MONOMER

491. MNXR35070_i, EC 3.4.17.14
   D-alanine zwitterion + UDP-N-acetylmuramoyl-L-alanyl-γ-D-glutamyl-L-lysyl-D-alanine <-> UDP-N-acetylmuramoyl-L-alanyl-gamma-D-glutamyl-L-lysyl-D-alanyl-D-alanine(3-) + H2O  (intracellular)
   Genes: MetaCyc_GHK6_5696_MONOMER or MetaCyc_GHK6_8146_MONOMER or MetaCyc_GHK6_8728_MONOMER

492. MNXR26369_i, EC 6.3.2.10
   H(+) + UDP-N-acetylmuramoyl-L-alanyl-gamma-D-glutamyl-L-lysyl-D-alanyl-D-alanine(3-) + ADP + phosphate <-> ATP + D-alanyl-D-alanine + UDP-N-acetylmuramoyl-L-alanyl-D-gamma-glutamyl-L-lysine(3-)  (intracellular)
   Genes: MetaCyc_GHK6_6971_MONOMER

493. MNXR19851_i, EC 3.4.16.4
   D-alanine zwitterion + a N-acetylglucosamine--N-acetylmuramyl-(tetrapeptide) pyrophosphoryl-undecaprenol <-> a lipid II + H2O  (intracellular)
   Genes: MetaCyc_GHK6_5696_MONOMER or MetaCyc_GHK6_8146_MONOMER or MetaCyc_GHK6_8728_MONOMER

494. MNXR61525_i, EC 2.4.1.129
   undecaprenyldiphosphonato-N-acetyl-(N-acetylglucosaminyl)muramoyl-L-alanyl-gamma-D-glutamyl-L-lysyl-D-alanyl-D-alanine + peptidoglycan <-> peptidoglycan + Undecaprenyl diphosphate  (intracellular)

495. MNXR61806_i, EC 3.4.24.32, 3.5.1.28
   H2O + peptidoglycan <-> N-acetylmuramate + a peptide  (intracellular)
   Genes: MetaCyc_GHK6_9535_MONOMER or MetaCyc_GHK6_1348_MONOMER or MetaCyc_GHK6_1572_MONOMER or MetaCyc_GHK6_1612_MONOMER or MetaCyc_GHK6_5299_MONOMER or MetaCyc_GHK6_5541_MONOMER or MetaCyc_GHK6_7421_MONOMER or MetaCyc_GHK6_8246_MONOMER

496. MNXR61809_i, EC 3.4.24.57
   H2O + a O-sialoglycoprotein <-> a peptide  (intracellular)
   Genes: MetaCyc_GHK6_701_MONOMER

497. MNXR61752_i, EC 3.4.14.1
   dipeptide <-> a peptide  (intracellular)
   Genes: MetaCyc_GHK6_4582_MONOMER

498. MNXR61786_i, EC 3.4.21.89
   H2O + a peptide with a leader sequence <-> a leader sequence + a peptide  (intracellular)
   Genes: MetaCyc_GHK6_1734_MONOMER or MetaCyc_GHK6_1735_MONOMER or MetaCyc_GHK6_1736_MONOMER or MetaCyc_GHK6_1737_MONOMER or MetaCyc_GHK6_4284_MONOMER

499. MNXR61742_i, EC 3.4.11.15, 3.4.11.20, 3.4.11.21, 3.4.11.3, 3.4.11.6, 3.4.18.1, 3.4.21.-, 3.4.21.1, 3.4.21.10, 3.4.21.100, 3.4.21.102, 3.4.21.103, 3.4.21.106, 3.4.21.107, 3.4.21.108, 3.4.21.109, 3.4.21.112, 3.4.21.117, 3.4.21.118, 3.4.21.12, 3.4.21.19, 3.4.21.2, 3.4.21.20, 3.4.21.25, 3.4.21.26, 3.4.21.3, 3.4.21.34, 3.4.21.35, 3.4.21.36, 3.4.21.37, 3.4.21.39, 3.4.21.4, 3.4.21.48, 3.4.21.49, 3.4.21.50, 3.4.21.53, 3.4.21.57, 3.4.21.59, 3.4.21.61, 3.4.21.62, 3.4.21.63, 3.4.21.64, 3.4.21.65, 3.4.21.66, 3.4.21.67, 3.4.21.70, 3.4.21.71, 3.4.21.76, 3.4.21.78, 3.4.21.79, 3.4.21.80, 3.4.21.81, 3.4.21.82, 3.4.21.90, 3.4.21.91, 3.4.21.92, 3.4.21.93, 3.4.21.94, 3.4.21.96, 3.4.21.97, 3.4.21.99, 3.4.22.1, 3.4.22.10, 3.4.22.15, 3.4.22.16, 3.4.22.2, 3.4.22.25, 3.4.22.27, 3.4.22.3, 3.4.22.30, 3.4.22.31, 3.4.22.32, 3.4.22.33, 3.4.22.34, 3.4.22.35, 3.4.22.37, 3.4.22.38, 3.4.22.39, 3.4.22.41, 3.4.22.42, 3.4.22.43, 3.4.22.44, 3.4.22.46, 3.4.22.47, 3.4.22.48, 3.4.22.50, 3.4.22.51, 3.4.22.52, 3.4.22.6, 3.4.22.67, 3.4.22.7, 3.4.22.8, 3.4.23.1, 3.4.23.12, 3.4.23.16, 3.4.23.18, 3.4.23.19, 3.4.23.2, 3.4.23.20, 3.4.23.21, 3.4.23.22, 3.4.23.23, 3.4.23.24, 3.4.23.25, 3.4.23.26, 3.4.23.28, 3.4.23.29, 3.4.23.3, 3.4.23.30, 3.4.23.31, 3.4.23.32, 3.4.23.34, 3.4.23.40, 3.4.23.41, 3.4.23.42, 3.4.23.44, 3.4.23.47, 3.4.23.49, 3.4.23.5, 3.4.24.1, 3.4.24.11, 3.4.24.12, 3.4.24.15, 3.4.24.17, 3.4.24.18, 3.4.24.20, 3.4.24.21, 3.4.24.22, 3.4.24.23, 3.4.24.24, 3.4.24.25, 3.4.24.26, 3.4.24.27, 3.4.24.28, 3.4.24.29, 3.4.24.30, 3.4.24.31, 3.4.24.33, 3.4.24.34, 3.4.24.35, 3.4.24.36, 3.4.24.37, 3.4.24.38, 3.4.24.39, 3.4.24.40, 3.4.24.41, 3.4.24.42, 3.4.24.43, 3.4.24.44, 3.4.24.45, 3.4.24.46, 3.4.24.47, 3.4.24.48, 3.4.24.49, 3.4.24.50, 3.4.24.51, 3.4.24.52, 3.4.24.53, 3.4.24.54, 3.4.24.6, 3.4.24.60, 3.4.24.61, 3.4.24.62, 3.4.24.63, 3.4.24.65, 3.4.24.66, 3.4.24.67, 3.4.24.69, 3.4.24.72, 3.4.24.73, 3.4.24.74, 3.4.24.78, 3.4.24.81, 3.4.24.83, 3.4.24.85, 3.4.25.1, 5.3.4.1
   protein polypeptide chain <-> a peptide  (intracellular)
   Genes: MetaCyc_GHK6_6446_MONOMER or MetaCyc_GHK6_6447_MONOMER or MetaCyc_GHK6_585_MONOMER or MetaCyc_GHK6_9000_MONOMER

500. MNXR61807_i, EC 3.4.24.-, 3.4.24.55, 3.4.24.76, 3.4.24.77
   H2O + protein polypeptide chain <-> a peptide  (intracellular)
   Genes: MetaCyc_GHK6_585_MONOMER or MetaCyc_GHK6_9000_MONOMER

501. MNXR61783_i, EC 3.4.21.83, 3.4.24.16, 3.4.24.70
   oligopeptide <-> a peptide  (intracellular)
   Genes: MetaCyc_GHK6_585_MONOMER or MetaCyc_GHK6_9000_MONOMER

502. MNXR61744_i, EC 3.4.11.18
   H2O + a protein with N-terminal methionine <-> L-methionine zwitterion + a peptide  (intracellular)
   Genes: MetaCyc_GHK6_666_MONOMER or MetaCyc_GHK6_7148_MONOMER or MetaCyc_GHK6_8936_MONOMER

503. MNXR2930_i, EC 2.1.1.10
   H(+) + 2 L-methionine zwitterion <-> S-methyl-L-methionine zwitterion + homocysteine zwitterion  (intracellular)
   Genes: MetaCyc_GHK6_2012_MONOMER or MetaCyc_GHK6_5796_MONOMER

504. MNXR61474_i, EC 1.8.4.12
   thioredoxin + a protein-L-methionine-(R)-S-oxide <-> thioredoxin disulfide + H2O + L-methionine zwitterion  (intracellular)
   Genes: MetaCyc_GHK6_1030_MONOMER or MetaCyc_GHK6_2123_MONOMER

505. L-methionine:thioredoxin-disulfide S-oxidoreductase [L-methionine (R)-S-oxide-forming] (MNXR3501_i), EC 1.8.4.14
   thioredoxin + L-methionine (R)-S-oxide zwitterion <-> thioredoxin disulfide + H2O + L-methionine zwitterion  (intracellular)
   Genes: MetaCyc_GHK6_2123_MONOMER

506. MNXR63596_i, EC 1.8.4.11
   thioredoxin + a protein-L-methionine-(S)-S-oxide <-> thioredoxin disulfide + H2O + L-methionine zwitterion  (intracellular)
   Genes: MetaCyc_GHK6_1030_MONOMER

507. MNXR64198_i
   thioredoxin <-> thioredoxin disulfide + 2 e(-)  (intracellular)

508. 2'-Deoxyribonucleoside diphosphate:oxidized-thioredoxin 2'-oxidoreductase (MNXR7457_i), EC 1.17.4.1
   thioredoxin + ribonucleoside diphosphate <-> thioredoxin disulfide + H2O + 2'-deoxyribonucleoside diphosphate  (intracellular)
   Genes: MetaCyc_GHK6_1318_MONOMER or MetaCyc_GHK6_1319_MONOMER or MetaCyc_GHK6_1917_MONOMER

509. 2'-Deoxyribonucleoside triphosphate:oxydized-thioredoxin 2'-oxidoreductase (MNXR7456_i), EC 1.17.4.2
   thioredoxin + ribonucleoside triphosphate <-> thioredoxin disulfide + H2O + 2'-deoxyribonucleoside triphosphate  (intracellular)
   Genes: MetaCyc_GHK6_1318_MONOMER

510. MNXR61958_i, EC 2.3.2.2
   5-L-glutamyl amino acid + a peptide <-> a (5-L-glutamyl)-L-peptide + an L-amino acid  (intracellular)
   Genes: MetaCyc_GHK6_2257_MONOMER

511. L-Ornithine:2-oxo-acid aminotransferase (MNXR14790_i), EC 2.6.1.13
   L-ornithinium(1+) + a 2-oxocarboxylate <-> L-glutamic 5-semialdehyde zwitterion + an L-amino acid  (intracellular)
   Genes: MetaCyc_GHK6_3711_MONOMER or MetaCyc_GHK6_8450_MONOMER

512. MNXR61741_i, EC 3.4.11.-, 3.4.11.13, 3.4.11.22, 3.4.11.23
   H2O + protein polypeptide chain <-> an L-amino acid + a peptide  (intracellular)
   Genes: MetaCyc_GHK6_6894_MONOMER or MetaCyc_GHK6_7740_MONOMER or MetaCyc_GHK6_7744_MONOMER

513. MNXR61739_i, EC 3.4.11.1, 3.4.11.14, 3.4.11.16, 3.4.11.9, 3.4.16.5, 3.4.17.1, 3.4.17.18, 3.4.17.19
   H2O + a peptide <-> an L-amino acid + a peptide  (intracellular)
   Genes: MetaCyc_GHK6_6894_MONOMER or MetaCyc_GHK6_7058_MONOMER or MetaCyc_GHK6_7740_MONOMER or MetaCyc_GHK6_7744_MONOMER

514. MNXR61767_i, EC 3.4.19.3, 3.4.19.6
   H2O + a 5-oxoprolyl-peptide <-> a peptide + 5-oxo-L-prolinate  (intracellular)
   Genes: MetaCyc_GHK6_5525_MONOMER

515. MNXR63920_i, EC 2.4.1.129
   H(+) + a peptidoglycan dimer (meso-diaminopimelate containing) + Undecaprenyl diphosphate <-> 2 N-acetylmuramoyl-L-alanyl-D-glutamyl-meso-2,6-diaminopimelyl-D-alanyl-D-alanine-diphosphoundecaprenyl-N-acetylglucosamine  (intracellular)
   Genes: MetaCyc_GHK6_6973_MONOMER

516. MNXR19275_i, EC 1.3.3.11
   H(+) + 6-(2-azaniumyl-2-carboxylatoethyl)-7,8-dioxo-1,2,3,4,7,8-hexahydroquinoline-2,4-dicarboxylate + 3 dioxygen <-> 4,5-dioxo-4,5-dihydro-1H-pyrrolo[2,3-f]quinoline-2,7,9-tricarboxylate + 2 H2O + 2 hydrogen peroxide  (intracellular)
   Genes: MetaCyc_GHK6_3540_MONOMER

517. MNXR21291_i
   2 H(+) + 2 H2O + 2 hydrogen peroxide + pyrroloquinoline quinone <-> 3 dioxygen + 6-(2-amino-2-carboxylatoethyl)-7-hydroxy-8-oxo-1,2,3,4,7,8-hexahydroquinoline-2,4-dicarboxylate  (intracellular)
   Genes: MetaCyc_GHK6_3540_MONOMER

518. MNXR21290_i
   6-(2-amino-2-carboxylatoethyl)-1,2,3,4-tetrahydroquinoline-2,4-dicarboxylate + dioxygen <-> 6-(2-amino-2-carboxylatoethyl)-7-hydroxy-8-oxo-1,2,3,4,7,8-hexahydroquinoline-2,4-dicarboxylate  (intracellular)

519. MNXR23047_i, EC 1.2.3.1
   H2O + dioxygen + acetaldehyde <-> H(+) + hydrogen peroxide + acetate  (intracellular)
   Genes: MetaCyc_GHK6_3789_MONOMER or MetaCyc_GHK6_3978_MONOMER or MetaCyc_GHK6_4145_MONOMER or MetaCyc_GHK6_4557_MONOMER or MetaCyc_GHK6_4781_MONOMER or MetaCyc_GHK6_4885_MONOMER or MetaCyc_GHK6_6513_MONOMER or MetaCyc_GHK6_8116_MONOMER

520. O3-Acetyl-L-serine acetate-lyase (adding hydrogen sulfide) (MNXR15376_i), EC 2.5.1.47
   2 H(+) + acetate + L-selenocysteine zwitterion <-> H(+) + O-acetyl-L-serine zwitterion + hydrogen selenide  (intracellular)
   Genes: MetaCyc_GHK6_8078_MONOMER

521. MNXR63445_i, EC 1.2.3.1
   H(+) + hydrogen peroxide + geranate <-> geranial + H2O + dioxygen  (intracellular)
   Genes: MetaCyc_GHK6_3789_MONOMER or MetaCyc_GHK6_3978_MONOMER or MetaCyc_GHK6_4145_MONOMER or MetaCyc_GHK6_4557_MONOMER or MetaCyc_GHK6_4781_MONOMER or MetaCyc_GHK6_4885_MONOMER or MetaCyc_GHK6_6513_MONOMER or MetaCyc_GHK6_8116_MONOMER

522. MNXR23049_i, EC 1.2.3.1
   H2O + dioxygen + heptanal <-> H(+) + hydrogen peroxide + heptanoate  (intracellular)
   Genes: MetaCyc_GHK6_3789_MONOMER or MetaCyc_GHK6_3978_MONOMER or MetaCyc_GHK6_4145_MONOMER or MetaCyc_GHK6_4557_MONOMER or MetaCyc_GHK6_4781_MONOMER or MetaCyc_GHK6_4885_MONOMER or MetaCyc_GHK6_6513_MONOMER or MetaCyc_GHK6_8116_MONOMER

523. MNXR37809_i, EC 1.13.11.11, 1.13.11.52
   2 H(+) + dioxygen + L-tryptophan zwitterion <-> N-formylkynurenine  (intracellular)
   Genes: MetaCyc_GHK6_255_MONOMER or MetaCyc_GHK6_6145_MONOMER

524. alkane,reduced-flavoprotein:oxygen oxidoreductase (RH-hydroxylating) (MNXR59606_i), EC 1.14.14.1
   H2O + an oxidized flavoprotein + a primary alcohol <-> a reduced flavoprotein + A + dioxygen  (intracellular)
   Genes: MetaCyc_GHK6_103_MONOMER or MetaCyc_GHK6_260_MONOMER or MetaCyc_GHK6_485_MONOMER or MetaCyc_GHK6_996_MONOMER or MetaCyc_GHK6_1982_MONOMER or MetaCyc_GHK6_2648_MONOMER or MetaCyc_GHK6_2919_MONOMER or MetaCyc_GHK6_2921_MONOMER or MetaCyc_GHK6_3348_MONOMER or MetaCyc_GHK6_3563_MONOMER or MetaCyc_GHK6_3615_MONOMER or MetaCyc_GHK6_3758_MONOMER or MetaCyc_GHK6_3947_MONOMER or MetaCyc_GHK6_3948_MONOMER or MetaCyc_GHK6_4311_MONOMER or MetaCyc_GHK6_4314_MONOMER or MetaCyc_GHK6_4349_MONOMER or MetaCyc_GHK6_4381_MONOMER or MetaCyc_GHK6_4785_MONOMER or MetaCyc_GHK6_4793_MONOMER or MetaCyc_GHK6_4827_MONOMER or MetaCyc_GHK6_4971_MONOMER or MetaCyc_GHK6_4978_MONOMER or MetaCyc_GHK6_4994_MONOMER or MetaCyc_GHK6_5016_MONOMER or MetaCyc_GHK6_5064_MONOMER or MetaCyc_GHK6_5068_MONOMER or MetaCyc_GHK6_5176_MONOMER or MetaCyc_GHK6_5219_MONOMER or MetaCyc_GHK6_5576_MONOMER or MetaCyc_GHK6_5577_MONOMER or MetaCyc_GHK6_5677_MONOMER or MetaCyc_GHK6_5715_MONOMER or MetaCyc_GHK6_7214_MONOMER or MetaCyc_GHK6_7222_MONOMER or MetaCyc_GHK6_7245_MONOMER or MetaCyc_GHK6_7464_MONOMER or MetaCyc_GHK6_7466_MONOMER or MetaCyc_GHK6_8325_MONOMER or MetaCyc_GHK6_8330_MONOMER or MetaCyc_GHK6_8345_MONOMER or MetaCyc_GHK6_8601_MONOMER or MetaCyc_GHK6_8604_MONOMER or MetaCyc_GHK6_8608_MONOMER or MetaCyc_GHK6_8857_MONOMER or MetaCyc_GHK6_8900_MONOMER

525. MNXR61711_i, EC 3.2.1.50
   A + N-acetyl-α-D-glucosamine <-> H2O + N-acetyl-alpha-D-glucosaminide  (intracellular)
   Genes: MetaCyc_GHK6_7101_MONOMER

526. MNXR61707_i, EC 3.2.1.40
   A + alpha-L-rhamnopyranose <-> an α L-rhamnoside + H2O  (intracellular)
   Genes: MetaCyc_GHK6_2992_MONOMER

527. L-phenylalanine,tetrahydrobiopterin:oxygen oxidoreductase(4-hydroxylating) (MNXR4244_i), EC 1.14.16.1
   5,6,7,8-tetrahydrobiopterin + dioxygen + L-phenylalanine <-> 4a-hydroxytetrahydrobiopterin + L-tyrosine zwitterion  (intracellular)

528. MNXR26467_i, EC 1.7.3.3
   H(+) + urate + H2O + dioxygen <-> 5-hydroxyisouric acid + hydrogen peroxide  (intracellular)
   Genes: MetaCyc_GHK6_2196_MONOMER

529. chloride:oxygen oxidoreductase (MNXR6785_i), EC 1.13.11.49
   dioxygen + Cl(-) <-> chlorite  (intracellular)
   Genes: MetaCyc_GHK6_2094_MONOMER

530. RCH2NH2:oxygen oxidoreductase(deaminating)(flavin-containing) (MNXR56686_i), EC 1.4.3.10, 1.4.3.12, 1.4.3.21, 1.4.3.22, 1.4.3.4, 1.4.3.5, 1.4.3.8
   H2O + dioxygen + an alkylamine <-> H(+) + NH4(+) + hydrogen peroxide + aldehyde  (intracellular)
   Genes: MetaCyc_GHK6_2886_MONOMER or MetaCyc_GHK6_7068_MONOMER or MetaCyc_GHK6_7794_MONOMER